One subsystem of Path2Models BMID000000140631, a genome-scale metabolic model of Blattabacterium sp. subsp. Periplaneta americana (strain BPLAN): 1 reaction and 1 gene.
The model assigns no subsystems; reactions are grouped by the KEGG pathway of their KEGG reaction, so a group may be only a fragment of its pathway. Arrows are two-way because the pipeline did not curate directions.

1. 5,10-Methylenetetrahydrofolate:glycine hydroxymethyltransferase, EC 2.1.2.1
   (6R)-5,10-methylenetetrahydrofolate + H2O + glycine ⇌ L-serine + (6S)-5,6,7,8-tetrahydrofolate  (intracellular)
   Genes: BPLAN_447

Subsystem: Cyanoamino acid metabolism